Pathway: Galactose metabolism - Alteromonas mediterranea UM4b
KEGG pathway amad00052
Organism: Alteromonas mediterranea UM4b (Prokaryotes > Bacteria > other Gammaproteobacteria > Alteromonas)
The steps and any description are KEGG's general ones. This genome's genes are matched to them by orthology.
Class: Metabolism > Carbohydrate metabolism

Galactose degradation, Leloir pathway, galactose => alpha-D-glucose-1P (module M00632, complete in this genome):
1) D-Galactose <=> alpha-D-Galactose (R10619, EC 5.1.3.3). Catalysed by aldose 1-epimerase: I636_01085, I636_18925.
2) alpha-D-Galactose => alpha-D-Galactose 1-phosphate. ATP + alpha-D-Galactose <=> ADP + alpha-D-Galactose 1-phosphate (R01092, EC 2.7.1.6). Catalysed by galactokinase: I636_01095.
3) alpha-D-Galactose 1-phosphate + UDP-glucose <=> UDP-alpha-D-galactose + D-Glucose 1-phosphate. UDP-glucose + alpha-D-Galactose 1-phosphate <=> D-Glucose 1-phosphate + UDP-alpha-D-galactose (R00955, EC 2.7.7.12). Catalysed by UDPglucose--hexose-1-phosphate uridylyltransferase: I636_01090.
4) UDP-alpha-D-galactose <=> UDP-glucose. UDP-glucose <=> UDP-alpha-D-galactose (R00291, EC 5.1.3.2). Catalysed by UDP-glucose 4-epimerase: I636_01120, I636_04670.

Further reactions:
  UDP-alpha-D-galactose <=> UDP-alpha-D-galactofuranose (R00505, EC 5.4.99.9). Catalysed by UDP-galactopyranose mutase: I636_05245.
  D-Tagatose 6-phosphate <=> D-Tagatose 1,6-bisphosphate. D-Tagatose 6-phosphate + ATP <=> D-Tagatose 1,6-bisphosphate + ADP (R03236, EC 2.7.1.11). Catalysed by 6-phosphofructokinase 1: I636_10120.
  D-Tagatose 6-phosphate <=> D-Tagatose 1,6-bisphosphate. CTP + D-Tagatose 6-phosphate <=> CDP + D-Tagatose 1,6-bisphosphate (R03237, EC 2.7.1.11). Catalysed by 6-phosphofructokinase 1: I636_10120.
  D-Tagatose 6-phosphate <=> D-Tagatose 1,6-bisphosphate. UTP + D-Tagatose 6-phosphate <=> UDP + D-Tagatose 1,6-bisphosphate (R03238, EC 2.7.1.11). Catalysed by 6-phosphofructokinase 1: I636_10120.
  D-Tagatose 6-phosphate <=> D-Tagatose 1,6-bisphosphate. ITP + D-Tagatose 6-phosphate <=> IDP + D-Tagatose 1,6-bisphosphate (R03239, EC 2.7.1.11). Catalysed by 6-phosphofructokinase 1: I636_10120.
  Lactose => alpha-D-Glucose + D-Galactose. Lactose + H2O <=> alpha-D-Glucose + D-Galactose (R01678, EC 3.2.1.23). Catalysed by beta-galactosidase: I636_01125, lacZ (I636_01305), I636_15540.
  alpha-D-Glucose <=> alpha-D-Glucose 6-phosphate. ATP + alpha-D-Glucose <=> ADP + alpha-D-Glucose 6-phosphate (R01786, EC 2.7.1.2). Catalysed by glucokinase: I636_11730, I636_11805.
  Galactan => D-Galactose. Galactan + H2O <=> D-Galactose + Galactan (R01105, EC 3.2.1.23). Catalysed by beta-galactosidase: I636_01125, lacZ, I636_15540.
  D-Glucose 1-phosphate <=> UDP-glucose. UTP + D-Glucose 1-phosphate <=> Diphosphate + UDP-glucose (R00289, EC 2.7.7.9). Catalysed by UTP--glucose-1-phosphate uridylyltransferase: I636_04725.
  D-Glucose 1-phosphate <=> alpha-D-Glucose 6-phosphate (R00959, EC 5.4.2.2). Catalysed by phosphoglucomutase: I636_07910.

Modules complete in this genome:
  Galactose degradation, Leloir pathway, galactose => alpha-D-glucose-1P (M00632)
  UDP-Gal biosynthesis, Gal => UDP-Gal (M00554)
  UDP-Galf biosynthesis, UDP-Glc => UDP-Galf (M01004)
